# Pyruvate metabolism - Halorubrum sp. BOL3-1
KEGG pathway halb00620
Organism: Halorubrum sp. BOL3-1 (Prokaryotes > Archaea > Methanobacteriota > Halorubrum)
The steps and any description are KEGG's general ones. This genome's genes are matched to them by orthology.
Class: Metabolism > Carbohydrate metabolism

[Pyruvate oxidation, pyruvate => acetyl-CoA (module M00307, complete in this genome)]
(1) Pyruvate + Thiamin diphosphate => 2-(alpha-Hydroxyethyl)thiamine diphosphate. Pyruvate + Thiamin diphosphate <=> 2-(alpha-Hydroxyethyl)thiamine diphosphate + CO2 (R00014, EC 1.2.4.1). Catalysed by pyruvate dehydrogenase E1 component subunit alpha: EKH57_07270, pdhA (EKH57_10665); pyruvate dehydrogenase E1 component subunit beta: EKH57_10660.
(2) 2-(alpha-Hydroxyethyl)thiamine diphosphate + Enzyme N6-(lipoyl)lysine <=> [Dihydrolipoyllysine-residue acetyltransferase] S-acetyldihydrolipoyllysine + Thiamin diphosphate (R03270, EC 1.2.4.1). Catalysed by pyruvate dehydrogenase E1 component subunit alpha: EKH57_07270, pdhA; pyruvate dehydrogenase E1 component subunit beta: EKH57_10660.
(3) [Dihydrolipoyllysine-residue acetyltransferase] S-acetyldihydrolipoyllysine <=> Acetyl-CoA + Enzyme N6-(dihydrolipoyl)lysine. Acetyl-CoA + Enzyme N6-(dihydrolipoyl)lysine <=> CoA + [Dihydrolipoyllysine-residue acetyltransferase] S-acetyldihydrolipoyllysine (R02569, EC 2.3.1.12). Catalysed by pyruvate dehydrogenase E2 component (dihydrolipoyllysine-residue acetyltransferase): EKH57_10655.
Alternative to steps 1-3: Pyruvate => Acetyl-CoA. Pyruvate + CoA + NAD+ <=> Acetyl-CoA + CO2 + NADH + H+ (R00209, EC 1.2.1.104). Catalysed by pyruvate dehydrogenase E1 component subunit alpha: EKH57_07270, pdhA; pyruvate dehydrogenase E1 component subunit beta: EKH57_10660; dihydrolipoyl dehydrogenase: lpdA (EKH57_10650); pyruvate dehydrogenase E2 component (dihydrolipoyllysine-residue acetyltransferase): EKH57_10655. Alternatively: 2 Reduced ferredoxin + Acetyl-CoA + CO2 + 2 H+ <=> 2 Oxidized ferredoxin + Pyruvate + CoA (R01196, EC 1.2.7.1, 1.2.7.11). Catalysed by pyruvate ferredoxin oxidoreductase alpha subunit: EKH57_07485; pyruvate ferredoxin oxidoreductase beta subunit: EKH57_07490; 2-oxoglutarate/2-oxoacid ferredoxin oxidoreductase subunit alpha: EKH57_07675; 2-oxoglutarate/2-oxoacid ferredoxin oxidoreductase subunit beta: EKH57_07680.
(4) Enzyme N6-(dihydrolipoyl)lysine <=> Enzyme N6-(lipoyl)lysine. Enzyme N6-(dihydrolipoyl)lysine + NAD+ <=> Enzyme N6-(lipoyl)lysine + NADH + H+ (R07618, EC 1.8.1.4). Catalysed by dihydrolipoyl dehydrogenase: lpdA.

[CAM (Crassulacean acid metabolism), dark (module M00168, complete in this genome)]
(1) Phosphoenolpyruvate + CO2 => Oxaloacetate. Orthophosphate + Oxaloacetate <=> H2O + Phosphoenolpyruvate + CO2 (R00345, EC 4.1.1.31). Catalysed by phosphoenolpyruvate carboxylase: EKH57_13460.
(2) Oxaloacetate <=> (S)-Malate. (S)-Malate + NAD+ <=> Oxaloacetate + NADH + H+ (R00342, EC 1.1.1.37). Catalysed by malate dehydrogenase: EKH57_11085.

[Further reactions]
(S)-Malate <=> Pyruvate + CO2. (S)-Malate + NADP+ <=> Pyruvate + CO2 + NADPH + H+ (R00216, EC 1.1.1.40). Catalysed by malate dehydrogenase (oxaloacetate-decarboxylating)(NADP+): EKH57_02670.
Pyruvate <=> Phosphoenolpyruvate. ATP + Pyruvate + H2O <=> AMP + Phosphoenolpyruvate + Orthophosphate (R00199, EC 2.7.9.2). Catalysed by pyruvate, water dikinase: EKH57_08455.
Phosphoenolpyruvate => Pyruvate. ATP + Pyruvate <=> ADP + Phosphoenolpyruvate (R00200, EC 2.7.1.40). Catalysed by pyruvate kinase: pyk (EKH57_08565).
Pyruvate => Acetyl phosphate. Pyruvate + Orthophosphate + Oxygen <=> Acetyl phosphate + Hydrogen peroxide + CO2 (R00207, EC 1.2.3.3). Catalysed by pyruvate oxidase: EKH57_01545.
Acetyl phosphate => Acetate. Acetyl phosphate + H2O <=> Acetate + Orthophosphate (R00317, EC 3.6.1.7). Catalysed by acylphosphatase: EKH57_04670.
Acetate <=> Acetyl-CoA. ATP + Acetate + CoA <=> ADP + Acetyl-CoA + Orthophosphate (R00229, EC 6.2.1.13). Catalysed by acetate---CoA ligase (ADP-forming): EKH57_09825.
Acetate <=> Acetyl adenylate. ATP + Acetate <=> Diphosphate + Acetyl adenylate (R00316, EC 6.2.1.1). Catalysed by acetyl-CoA synthetase: EKH57_03345, acs (EKH57_03790), acs (EKH57_03805).
Acetyl adenylate <=> Acetyl-CoA. Acetyl adenylate + CoA <=> AMP + Acetyl-CoA (R00236, EC 6.2.1.1). Catalysed by acetyl-CoA synthetase: EKH57_03345, acs.
Acetyl-CoA => Acetoacetyl-CoA. 2 Acetyl-CoA <=> CoA + Acetoacetyl-CoA (R00238, EC 2.3.1.9). Catalysed by acetyl-CoA C-acetyltransferase: EKH57_08210, EKH57_04535.
Acetate <=> Acetyl-CoA. Succinyl-CoA + Acetate <=> Acetyl-CoA + Succinate (R10343, EC 2.8.3.18). Catalysed by succinyl-CoA:acetate CoA-transferase: EKH57_01860.
Acetyl-CoA => Malonyl-CoA. ATP + Acetyl-CoA + HCO3- <=> ADP + Orthophosphate + Malonyl-CoA (R00742, EC 6.4.1.2). Catalysed by acetyl-CoA/propionyl-CoA/long-chain acyl-CoA carboxylase, biotin carboxylase, biotin carboxyl carrier protein: EKH57_12375.
Acetyl-CoA => alpha-Isopropylmalate. alpha-Isopropylmalate + CoA <=> Acetyl-CoA + 3-Methyl-2-oxobutanoic acid + H2O (R01213, EC 2.3.3.13). Catalysed by 2-isopropylmalate synthase: EKH57_06405.
Phosphoenolpyruvate => Pyruvate. Nucleoside triphosphate + Pyruvate <=> NDP + Phosphoenolpyruvate (R02320, EC 2.7.1.40). Catalysed by pyruvate kinase: pyk.
(S)-Malate <=> Fumarate. (S)-Malate <=> Fumarate + H2O (R01082, EC 4.2.1.2). Catalysed by fumarate hydratase, class II: EKH57_03240.
Acetaldehyde <=> Acetate. Acetaldehyde + NAD+ + H2O <=> Acetate + NADH + H+ (R00710, EC 1.2.1.3). Catalysed by aldehyde dehydrogenase (NAD+): EKH57_06470.
(R)-S-Lactoylglutathione => (R)-Lactate. (R)-S-Lactoylglutathione + H2O <=> Glutathione + (R)-Lactate (R01736, EC 3.1.2.6). Catalysed by hydroxyacylglutathione hydrolase: EKH57_10120.
(R)-S-Lactoylglutathione <=> Methylglyoxal. (R)-S-Lactoylglutathione <=> Glutathione + Methylglyoxal (R02530, EC 4.4.1.5). Catalysed by lactoylglutathione lyase: EKH57_09885, EKH57_04550.

[Compounds on the reference map, across all species]
Pyruvate; Acetyl-CoA; Acetate; Oxaloacetate; Succinate; Formate; Thiamin diphosphate; Phosphoenolpyruvate; Malonyl-CoA; Acetaldehyde; Fumarate; (S)-Malate; (S)-Lactate; Acetyl phosphate; (R)-Lactate; Acetoacetyl-CoA; (S)-Lactaldehyde; Ethanol; Methylglyoxal; (R)-Lactaldehyde; (R)-2-Hydroxybutane-1,2,4-tricarboxylate; (R)-2-Ethylmalate; alpha-Isopropylmalate; Acetylenedicarboxylate; (R)-S-Lactoylglutathione; 2-Hydroxyethylenedicarboxylate; 2-(alpha-Hydroxyethyl)thiamine diphosphate; Acetyl adenylate; 2-Propylmalate; Enzyme N6-(lipoyl)lysine; Enzyme N6-(dihydrolipoyl)lysine; [Dihydrolipoyllysine-residue acetyltransferase] S-acetyldihydrolipoyllysine

[Modules complete in this genome]
CAM (Crassulacean acid metabolism), dark (M00168)
Pyruvate oxidation, pyruvate => acetyl-CoA (M00307)

[Related pathways]
Glycolysis / Gluconeogenesis; Citrate cycle (TCA cycle); Fatty acid biosynthesis; Alanine, aspartate and glutamate metabolism; Glycine, serine and threonine metabolism; Valine, leucine and isoleucine biosynthesis; Lysine biosynthesis; Glyoxylate and dicarboxylate metabolism; Propanoate metabolism; Butanoate metabolism; Nicotinate and nicotinamide metabolism
